AGORA2 Streptococcus mutans SF1: Arginine and proline metabolism
Organism: Streptococcus mutans SF1
19 reactions and 19 genes.

- N-acetyl-L-glutamate(2-) + ATP => N-acetyl-L-gamma-glutamyl phosphate(3-) + ADP in the cytosol. acetylglutamate kinase (EC 2.7.2.8), encoded by 857121.3.1108_19_1.peg.
- N(2)-acetyl-L-ornithine + Carbamoyl phosphate => N-Acetyl-L-citrulline + hydrogenphosphate in the cytosol. N-acetylornithine carbamoyltransferase (EC 2.1.3.9), encoded by WP_002293783.1 or SMU80_RS05520.
- N(2)-acetyl-L-ornithine + 2-Oxoglutarate <=> 2-acetamido-5-oxopentanoate + L-glutamate in the cytosol. acetylornithine transaminase (EC 2.6.1.11), encoded by 857121.3.1109_7.peg.
- ATP + L-glutamate => ADP + L-Glutamate 5-phosphate in the cytosol. glutamate 5-kinase (EC 2.7.2.11), encoded by 857121.3.1904.peg.
- L-Glutamate 5-phosphate + proton + Nicotinamide adenine dinucleotide phosphate - reduced <=> L-Glutamate 5-semialdehyde + Nicotinamide adenine dinucleotide phosphate + hydrogenphosphate in the cytosol. Glutamate-5-semialdehyde dehydrogenase, reversible (EC 1.2.1.41), encoded by 857121.3.1903.peg.
- S-Adenosyl-L-methionine + proton => S-Adenosylmethioninamine + Carbon dioxide in the cytosol. Adenosylmethionine Decarboxylase (EC 4.1.1.50), no gene assigned.
- 4-Guanidinobutanamide + Water => 4-Guanidinobutanoate + Ammonium in the cytosol. amidase (EC 3.5.1.4), encoded by SMU80_RS03445.
- 4-Aminobutanoate + L-arginine <=> 4-Guanidinobutanoate + Ornithine in the cytosol. L-Arginine:glycine amidinotransferase, encoded by SMU80_RS06370.
- Water + 2-Phenylacetamide => Ammonium + phenylacetate in the cytosol. amidase (EC 3.5.1.4), encoded by SMU80_RS03445.
- Acetamide + Water => Acetate + Ammonium in the cytosol. amidase (EC 3.5.1.4), encoded by SMU80_RS03445.
- Acrylamide + Water => acrylate + Ammonium in the cytosol. amidase (EC 3.5.1.4), encoded by SMU80_RS03445.
- 2-Oxoglutarate + erythro-4-hydroxy-L-glutamate(1-) => 4-hydroxy-2-oxoglutarate(2-) + L-glutamate in the cytosol. L-Erythro-4-Hydroxyglutamate:2-Oxoglutarate Aminotransferase (EC 2.6.1.1), encoded by SMU80_RS03660 or SMU80_RS02950 or SMU80_RS05700 or WP_002282861.1.
- gamma-glutamyl-gamma-butyraldehyde + Water + Nicotinamide adenine dinucleotide phosphate <=> gamma-glutamyl-gamma aminobutyric acid + 2 proton + Nicotinamide adenine dinucleotide phosphate - reduced in the cytosol. gamma-glutamyl-gamma aminobutyric acid dehydrogenase (EC 1.2.1.-), encoded by WP_002264294.1 or SMU80_RS02695.
- gamma-glutamyl-gamma-butyraldehyde + Water + Nicotinamide adenine dinucleotide <=> gamma-glutamyl-gamma aminobutyric acid + 2 proton + Nicotinamide adenine dinucleotide - reduced in the cytosol. Gamma-glutamyl-gamma aminobutyric acid dehydrogenase, NAD (EC 1.2.1.-), encoded by WP_002264294.1 or SMU80_RS02695.
- 5-Methylthioadenosine + Water => 5-Methylthio-D-ribose + Adenine in the cytosol. methylthioadenosine nucleosidase (EC 3.2.2.16), encoded by SMU80_RS07565 and SMU80_RS07565.
- Nicotinamide adenine dinucleotide phosphate + L-proline <=> 1-Pyrroline-5-carboxylate + 2 proton + Nicotinamide adenine dinucleotide phosphate - reduced in the cytosol. L-ProlineNADP+ 5-oxidoreductase (EC 1.5.1.2), encoded by WP_002263447.1 or SMU80_RS00725.
- Nicotinamide adenine dinucleotide + L-proline => 1-Pyrroline-5-carboxylate + 2 proton + Nicotinamide adenine dinucleotide - reduced in the cytosol. L-ProlineNAD+ 5-Oxidoreductase (EC 1.5.1.2, 1.5.99.8), encoded by WP_002263447.1 or SMU80_RS00725.
- Putrescine + Spermidine <=> trimethylenediaminium + Homospermidine in the cytosol. Spermidine:putrescine 4-aminobutyltransferase, encoded by SMU80_RS07725 or WP_002265957.1.
- 2 Putrescine <=> Homospermidine + Ammonium in the cytosol. Putrescine:putrescine 4-aminobutyltransferase (ammonia-forming), encoded by WP_002265957.1 or SMU80_RS07725.

Genes: 857121.3.1108_19_1.peg, WP_002293783.1, SMU80_RS05520, 857121.3.1109_7.peg, SMU80_RS03445, SMU80_RS06370, SMU80_RS03660, SMU80_RS02950, SMU80_RS05700, WP_002282861.1, 857121.3.1903.peg, WP_002264294.1, SMU80_RS02695, 857121.3.1904.peg, SMU80_RS07565, WP_002263447.1, SMU80_RS00725, SMU80_RS07725, WP_002265957.1